One subsystem of KBase model GCF_001263395.1, a genome-scale metabolic model of Bifidobacterium actinocoloniiforme DSM 22766: 33 reactions and 22 genes.
The model file names no subsystems; reactions are grouped by the subsystem or pathway that their identifiers have in BiGG, VMH, KEGG or MetaCyc, so a group may be only a fragment of its pathway.

- ATP + AMP + H+ ⇌ 2 ADP in the cytosol. ATP:AMP phosphotransferase (EC 2.7.4.3), encoded by AB656_RS07075.
- GTP + trdrd → H2O + dGTP + trdox in the cytosol. 2'-Deoxyguanosine 5'-triphosphate:oxydized-thioredoxin 2'-oxidoreductase (EC 1.17.4.2), encoded by AB656_RS04665.
- H2O + dGTP ⇌ Deoxyguanosine + Triphosphate in the cytosol. dGTP triphosphohydrolase (EC 3.1.5.1), encoded by AB656_RS03660.
- 5-Hydroxy-2-oxo-4-ureido-2,5-dihydro-1H-imidazole-5-carboxylate → CO2 + (R)-Allantoin in the cytosol. rxn04457, no gene assigned.
- H2O + Adenosine ⇌ D-Ribose + Adenine in the cytosol. Adenosine ribohydrolase (EC 3.2.2.1, 3.2.2.7, 3.2.2.8), encoded by AB656_RS06330 and AB656_RS06325 and AB656_RS04185.
- H2O + Xanthosine ⇌ D-Ribose + XAN in the cytosol. Xanthosine ribohydrolase (EC 3.2.2.1, 3.2.2.8), encoded by AB656_RS06330 and AB656_RS06325 and AB656_RS04185.
- H2O + Inosine ⇌ D-Ribose + HYXN in the cytosol. Inosine ribohydrolase (EC 3.2.2.1, 3.2.2.2, 3.2.2.8), encoded by AB656_RS06330 and AB656_RS06325 and AB656_RS04185.
- H2O + Guanosine ⇌ D-Ribose + Guanine in the cytosol. Guanosine ribohydrolase (EC 3.2.2.1, 3.2.2.8), encoded by AB656_RS06330 and AB656_RS06325 and AB656_RS04185.
- PRPP + Guanine → PPi + H+ + GMP in the cytosol. GMP:diphosphate 5-phospho-alpha-D-ribosyltransferase (EC 2.4.2.22, 2.4.2.7, 2.4.2.8), encoded by AB656_RS04285.
- NADPH + 2 H+ + GMP → NADP + NH3 + IMP in the cytosol. inosine-5'-phosphate:NADP+ oxidoreductase (aminating) (EC 1.6.6.8, 1.7.1.7), encoded by AB656_RS05040.
- GTP + L-Aspartate + IMP → Phosphate + GDP + 2 H+ + Adenylosuccinate in the cytosol. IMP:L-aspartate ligase (GDP-forming) (EC 6.3.4.4), encoded by AB656_RS05560.
- Adenylosuccinate ⇌ AMP + Fumarate in the cytosol. N6-(1,2-dicarboxyethyl)AMP AMP-lyase (fumarate-forming) (EC 4.3.2.2), encoded by AB656_RS03505.
- SAICAR ⇌ H+ + Fumarate + AICAR in the cytosol. 1-(5'-Phosphoribosyl)-5-amino-4-(N-succinocarboxamide)-imidazole AMP-lyase (EC 4.3.2.2), encoded by AB656_RS03505.
- H2O + NAD + IMP ⇌ NADH + H+ + XMP in the cytosol. IMP:NAD+ oxidoreductase (EC 1.1.1.205), encoded by AB656_RS03815.
- H2O + ATP + L-Glutamine + XMP → PPi + AMP + L-Glutamate + 3 H+ + GMP in the cytosol. Xanthosine-5'-phosphate:L-glutamine amido-ligase (AMP-forming) (EC 6.3.5.2), encoded by AB656_RS01625.
- ATP + H+ + GMP ⇌ ADP + GDP in the cytosol. ATP:GMP phosphotransferase (EC 2.7.4.8), encoded by AB656_RS03545.
- PRPP + HYXN → PPi + H+ + IMP in the cytosol. IMP:diphosphate phospho-D-ribosyltransferase (EC 2.4.2.8), encoded by AB656_RS04285.
- PRPP + XAN → PPi + H+ + XMP in the cytosol. XMP:pyrophosphate phosphoribosyltransferase (EC 2.4.2.22, 2.4.2.8), encoded by AB656_RS04285 or AB656_RS01680.
- PRPP + Adenine → PPi + AMP + H+ in the cytosol. AMP:diphosphate phospho-D-ribosyltransferase (EC 2.4.2.7, 2.4.2.8), encoded by AB656_RS02175.
- ATP + H+ + dGMP ⇌ ADP + dGDP in the cytosol. ATP:(d)GMP phosphotransferase (EC 2.7.4.12, 2.7.4.8), encoded by AB656_RS03545.
- H2O + ADPribose → AMP + 2 H+ + ribose-5-phosphate in the cytosol. ADPribose ribophosphohydrolase (EC 3.6.1.-, 3.6.1.13, 3.6.1.21), encoded by AB656_RS01560 and AB656_RS00270.
- ADP + trdrd → H2O + dADP + trdox in the cytosol. 2'-Deoxyadenosine 5'-diphosphate:oxidized-thioredoxin 2'-oxidoreductase (EC 1.17.4.1), encoded by AB656_RS06820 and AB656_RS06830 and AB656_RS06825.
- ATP + H+ + dAMP ⇌ ADP + dADP in the cytosol. ATP:dAMP phosphotransferase (EC 2.7.4.11, 2.7.4.3), encoded by AB656_RS07075.
- ATP + GTP ⇌ AMP + 2 H+ + Guanosine 5'-triphosphate,3'-diphosphate in the cytosol. ATP:GTP 3'-diphosphotransferase (EC 2.7.6.5), encoded by AB656_RS02720 or AB656_RS02850.
- GDP + trdrd → H2O + dGDP + trdox in the cytosol. 2'-Deoxyguanosine 5'-diphosphate:oxidized-thioredoxin 2'-oxidoreductase (EC 1.17.4.1), encoded by AB656_RS06820 and AB656_RS06830 and AB656_RS06825.
- ATP + trdrd → H2O + dATP + trdox in the cytosol. 2'-Deoxyadenosine 5'-triphosphate:oxydized-thioredoxin 2'-oxidoreductase (EC 1.17.4.2), encoded by AB656_RS04665.
- H2O + L-Glutamine + PRPP → PPi + L-Glutamate + H+ + 5-Phosphoribosylamine in the cytosol. 5-phosphoribosylamine:diphosphate phospho-alpha-D-ribosyltransferase (glutamate-amidating) (EC 2.4.2.14), no gene assigned.
- ATP + Glycine + 5-Phosphoribosylamine → ADP + Phosphate + H+ + GAR in the cytosol. 5-Phospho-D-ribosylamine:glycine ligase (ADP-forming) (EC 6.3.4.13), no gene assigned.
- 10-Formyltetrahydrofolate + GAR → H+ + Tetrahydrofolate + N-Formyl-GAR in the cytosol. 10-Formyltetrahydrofolate:5'-phosphoribosylglycinamide formyltransferase (EC 2.1.2.2), no gene assigned.
- H2O + ATP + L-Glutamine + N-Formyl-GAR → ADP + Phosphate + L-Glutamate + H+ + 5'-Phosphoribosylformylglycinamidine in the cytosol. 5'-Phosphoribosylformylglycinamide:L-glutamine amido-ligase (ADP-forming) (EC 6.3.5.3), no gene assigned.
- ATP + 5'-Phosphoribosylformylglycinamidine → ADP + Phosphate + H+ + AIR in the cytosol. 2-(Formamido)-N1-(5-phosphoribosyl)acetamidine cyclo-ligase (ADP-forming) (EC 6.3.3.1), no gene assigned.
- CO2 + 2 NH3 + Glyoxalate → H2O + 2 H+ + Ureidoglycolate in the cytosol. (S)-ureidoglycolate amidohydrolase (decarboxylating) (EC 3.5.1.116, 3.5.3.19), no gene assigned.
- NADH + H+ + Urate → H2O + NAD + XAN in the cytosol. xanthine:NAD+ oxidoreductase (EC 1.1.1.204, 1.17.1.4), no gene assigned.

Genes: AB656_RS04285, AB656_RS03505, AB656_RS05040, AB656_RS07075, AB656_RS01625, AB656_RS04665, AB656_RS06330, AB656_RS06325, AB656_RS04185, AB656_RS02175, AB656_RS05560, AB656_RS03660, AB656_RS03545, AB656_RS01680, AB656_RS01560, AB656_RS00270, AB656_RS06820, AB656_RS06830, AB656_RS06825, AB656_RS02720, AB656_RS02850, AB656_RS03815

Subsystem: Purine metabolism